One subsystem of Enterococcus faecalis (RamanLab/Metabolic-Modelling-of-the-ISS-Microbiome), a genome-scale metabolic model of Enterococcus faecalis: 35 reactions and 18 genes.
The model file names no subsystems; reactions are grouped by the subsystem or pathway that their identifiers have in BiGG, VMH, KEGG or MetaCyc, so a group may be only a fragment of its pathway.

- (R)-3-Hydroxyoctanoyl-[acyl-carrier protein] ⇌ H2O + (2E)-Octenoyl-[acp] in the cytosol. (3R)-3-Hydroxybutanoyl-[acyl-carrier-protein] hydro-lyase (EC 2.3.1.85, 4.2.1.58, 4.2.1.61, 4.2.1.59, 2.3.1.86), encoded by EA81_RS10340 and EA81_RS00255.
- NADH + H+ + (2E)-Octenoyl-[acp] → NAD + Octanoyl-ACP in the cytosol. Octanoyl-[acyl-carrier protein]:malonyl-CoA C-acyltransferase(decarboxylating, oxoacyl- and enoyl-reducing) (EC 1.3.1.9, 2.3.1.86), encoded by EA81_RS00245 or EA81_RS10365.
- H2O + Octanoyl-ACP → H+ + octanoate + ACP in the cytosol. fatty-acyl-ACP hydrolase (EC 3.1.2.-, 3.1.2.14), encoded by EA81_RS00385.
- H+ + Malonyl-CoA + ACP ⇌ CoA + Malonyl-acyl-carrierprotein- in the cytosol. Malonyl-CoA:[acyl-carrier-protein] S-malonyltransferase (EC 2.3.1.85, 2.3.1.39, 2.3.1.86), encoded by EA81_RS10360 or (EA81_RS10370 and EA81_RS11410).
- Butyryl-ACP + Malonyl-acyl-carrierprotein- → CO2 + 3-Oxohexanoyl-[acp] + ACP in the cytosol. butyryl-[acyl-carrier protein]:malonyl-[acyl-carrier-protein] C-acyltransferase (decarboxylating) (EC 2.3.1.85, 2.3.1.41, 2.3.1.179, 2.3.1.180, 2.3.1.86), encoded by EA81_RS00250 and EA81_RS10350.
- NADP + D-3-Hydroxyhexanoyl-[acp] ⇌ NADPH + 3-Oxohexanoyl-[acp] in the cytosol. (3R)-3-Hydroxyhexanoyl-[acyl-carrier-protein]:NADP+ oxidoreductase (EC 2.3.1.85, 1.1.1.100, 2.3.1.86), encoded by EA81_RS10355.
- Acetyl-CoA + ACP ⇌ CoA + Acetyl-ACP in the cytosol. acetyl-CoA:[acyl-carrier-protein] S-acetyltransferase (EC 2.3.1.38, 2.3.1.85, 2.3.1.179, 2.3.1.180, 2.3.1.86), encoded by EA81_RS10370 and EA81_RS11410.
- Malonyl-acyl-carrierprotein- + Acetyl-ACP → CO2 + Acetoacetyl-ACP + ACP in the cytosol. Acyl-[acyl-carrier-protein]:malonyl-[acyl-carrier-protein] C-acyltransferase (decarboxylating) (EC 2.3.1.85, 2.3.1.41, 2.3.1.179, 2.3.1.180, 2.3.1.86), encoded by EA81_RS00250 and EA81_RS10350.
- NADP + (R)-3-Hydroxybutanoyl-[acyl-carrier protein] ⇌ NADPH + Acetoacetyl-ACP in the cytosol. (3R)-3-Hydroxybutanoyl-[acyl-carrier protein]:NADP+ oxidoreductase (EC 2.3.1.85, 1.1.1.100, 2.3.1.86), encoded by EA81_RS10355.
- H+ + Hexanoyl-ACP + Malonyl-acyl-carrierprotein- → CO2 + 3-oxooctanoyl-acp + ACP in the cytosol. hexanoyl-[acyl-carrier protein]:malonyl-[acyl-carrier-protein] C-acyltransferase (decarboxylating) (EC 2.3.1.85, 2.3.1.41, 2.3.1.179, 2.3.1.180, 2.3.1.86), encoded by EA81_RS00250 and EA81_RS10350.
- NADP + (R)-3-Hydroxyoctanoyl-[acyl-carrier protein] ⇌ NADPH + H+ + 3-oxooctanoyl-acp in the cytosol. (3R)-3-Hydroxyoctanoyl-[acyl-carrier-protein]:NADP+ oxidoreductase (EC 2.3.1.85, 1.1.1.100, 2.3.1.86), encoded by EA81_RS10355.
- Acetyl-CoA + Malonyl-acyl-carrierprotein- → CoA + CO2 + Acetoacetyl-ACP in the cytosol. FabH (EC 2.3.1.180), encoded by EA81_RS10375.
- Decanoyl-ACP + Malonyl-acyl-carrierprotein- → CO2 + 3-oxododecanoyl-acp + ACP in the cytosol. Decanoyl-[acyl-carrier protein]:malonyl-[acyl-carrier-protein] C-acyltransferase (decarboxylating) (EC 2.3.1.85, 2.3.1.41, 2.3.1.179, 2.3.1.180, 2.3.1.86), encoded by EA81_RS00250 and EA81_RS10350.
- NADP + D-3-Hydroxydodecanoyl-[acp] ⇌ NADPH + 3-oxododecanoyl-acp in the cytosol. (3R)-3-Hydroxydodecanoyl-[acyl-carrier-protein]:NADP+ oxidoreductase (EC 2.3.1.85, 1.1.1.100, 2.3.1.86), encoded by EA81_RS10355.
- Dodecanoyl-ACP + Malonyl-acyl-carrierprotein- → CO2 + 3-oxotetradecanoyl-acp + ACP in the cytosol. dodecanoyl-[acyl-carrier-protein]:malonyl-[acyl-carrier-protein] C-acyltransferase (decarboxylating) (EC 2.3.1.85, 2.3.1.41, 2.3.1.179, 2.3.1.180, 2.3.1.86), encoded by EA81_RS00250 and EA81_RS10350.
- NADP + HMA ⇌ NADPH + 3-oxotetradecanoyl-acp in the cytosol. (3R)-3-Hydroxytetradecanoyl-[acyl-carrier-protein]:NADP+ oxidoreductase (EC 2.3.1.85, 1.1.1.100, 2.3.1.86), encoded by EA81_RS10355.
- Myristoyl-ACP + Malonyl-acyl-carrierprotein- → CO2 + 3-oxohexadecanoyl-acp + ACP in the cytosol. Tetradecanoyl-[acyl-carrier protein]:malonyl-[acyl-carrier-protein] C-acyltransferase (decarboxylating) (EC 2.3.1.85, 2.3.1.41, 2.3.1.179, 2.3.1.180, 2.3.1.86), encoded by EA81_RS00250 and EA81_RS10350.
- NADP + R-3-hydroxypalmitoyl-acyl-carrierprotein- ⇌ NADPH + 3-oxohexadecanoyl-acp in the cytosol. (3R)-3-Hydroxypalmitoyl-[acyl-carrier-protein]:NADP+ oxidoreductase (EC 2.3.1.85, 1.1.1.100, 2.3.1.86), encoded by EA81_RS10355.
- Octanoyl-ACP + Malonyl-acyl-carrierprotein- → CO2 + 3-oxodecanoyl-acp + ACP in the cytosol. Octanoyl-[acyl-carrier protein]:malonyl-[acyl-carrier-protein] C-acyltransferase (decarboxylating) (EC 2.3.1.85, 2.3.1.41, 2.3.1.179, 2.3.1.180, 2.3.1.86), encoded by EA81_RS00250 and EA81_RS10350.
- NADP + (R)-3-Hydroxydecanoyl-[acyl-carrier protein] ⇌ NADPH + H+ + 3-oxodecanoyl-acp in the cytosol. (3R)-3-Hydroxydecanoyl-[acyl-carrier-protein]:NADP+ oxidoreductase (EC 2.3.1.85, 1.1.1.100, 2.3.1.86), encoded by EA81_RS10355.
- ATP + H2CO3 + Holo-[carboxylase] → ADP + Phosphate + H+ + Carboxybiotin-carboxyl-carrier protein in the cytosol. biotin-carboxyl-carrier-protein:carbon-dioxide ligase (ADP-forming) (EC 6.3.4.14), encoded by EA81_RS12020 and EA81_RS10345 and EA81_RS10335.
- (R)-3-Hydroxybutanoyl-[acyl-carrier protein] ⇌ H2O + But-2-enoyl-[acyl-carrier protein] in the cytosol. (3R)-3-Hydroxybutanoyl-[acyl-carrier-protein] hydro-lyase (EC 4.2.1.58), encoded by EA81_RS10340 and EA81_RS00255.
- NADH + 2 H+ + But-2-enoyl-[acyl-carrier protein] → NAD + Butyryl-ACP in the cytosol. Butyryl-[acyl-carrier protein]:malonyl-CoA C-acyltransferase(decarboxylating, oxoacyl- and enoyl-reducing) (EC 1.3.1.9, 2.3.1.86), encoded by EA81_RS00245 or EA81_RS10365.
- HMA ⇌ H2O + (2E)-Tetradecenoyl-[acp] in the cytosol. (3R)-3-Hydroxypalmitoyl-[acyl-carrier-protein] hydro-lyase (EC 2.3.1.85, 4.2.1.59, 4.2.1.61, 2.3.1.86), encoded by EA81_RS00255 and EA81_RS10340.
- NADH + 2 H+ + (2E)-Tetradecenoyl-[acp] → NAD + Myristoyl-ACP in the cytosol. Tetradecanoyl-[acyl-carrier protein]:malonyl-CoA C-acyltransferase(decarboxylating, oxoacyl- and enoyl-reducing) (EC 1.3.1.9, 2.3.1.86), encoded by EA81_RS00245 or EA81_RS10365.
- NADH + 2 H+ + (2E)-Decenoyl-[acp] → NAD + Decanoyl-ACP in the cytosol. Decanoyl-[acyl-carrier protein]:malonyl-CoA C-acyltransferase(decarboxylating, oxoacyl- and enoyl-reducing) (EC 1.3.1.9, 2.3.1.86), encoded by EA81_RS00245 or EA81_RS10365.
- H2O + Decanoyl-ACP → H+ + Decanoate + ACP in the cytosol. fatty-acyl-ACP hydrolase (EC 3.1.2.-, 3.1.2.14), encoded by EA81_RS00385.
- D-3-Hydroxyhexanoyl-[acp] ⇌ H2O + (2E)-Hexenoyl-[acp] in the cytosol. (3R)-3-Hydroxybutanoyl-[acyl-carrier-protein] hydro-lyase (EC 2.3.1.85, 4.2.1.59, 4.2.1.58, 2.3.1.86), encoded by EA81_RS10340 and EA81_RS00255.
- NADH + H+ + (2E)-Hexenoyl-[acp] → NAD + Hexanoyl-ACP in the cytosol. Hexanoyl-[acyl-carrier protein]:malonyl-CoA C-acyltransferase(decarboxylating, oxoacyl- and enoyl-reducing) (EC 1.3.1.9, 2.3.1.86), encoded by EA81_RS00245 or EA81_RS10365.
- D-3-Hydroxydodecanoyl-[acp] ⇌ H2O + (2E)-Dodecenoyl-[acp] in the cytosol. (3R)-3-Hydroxybutanoyl-[acyl-carrier-protein] hydro-lyase (EC 2.3.1.85, 4.2.1.58, 4.2.1.61, 4.2.1.59, 4.2.1.60, 2.3.1.86), encoded by EA81_RS00255 and EA81_RS10340.
- NADH + 2 H+ + (2E)-Dodecenoyl-[acp] → NAD + Dodecanoyl-ACP in the cytosol. Dodecanoyl-[acyl-carrier protein]:malonyl-CoA C-acyltransferase(decarboxylating, oxoacyl- and enoyl-reducing) (EC 1.3.1.9, 2.3.1.86), encoded by EA81_RS00245 or EA81_RS10365.
- H2O + Dodecanoyl-ACP → H+ + ddca + ACP in the cytosol. Dodecanoyl-[acyl-carrier-protein] hydrolase (EC 3.1.2.21, 3.1.2.14), encoded by EA81_RS00385.
- ATP + Acetyl-CoA + H2CO3 → ADP + Phosphate + H+ + Malonyl-CoA in the cytosol. Acetyl-CoA:carbon-dioxide ligase (ADP-forming) (EC 6.4.1.2), encoded by EA81_RS12465 or EA81_RS10325 or EA81_RS10330.
- NADH + H+ + (2E)-Hexadecenoyl-[acp] → NAD + hexadecanoyl-acp in the cytosol. Hexadecanoyl-[acyl-carrier protein]:malonyl-CoA C-acyltransferase(decarboxylating, oxoacyl- and enoyl-reducing) (EC 1.3.1.9, 2.3.1.86), encoded by EA81_RS00245 or EA81_RS10365.
- H2O + hexadecanoyl-acp → Palmitate + ACP in the cytosol. Oleoyl-[acyl-carrier-protein] hydrolase (EC 2.3.1.85, 3.1.2.14), encoded by EA81_RS00385.

Genes: EA81_RS10340, EA81_RS00255, EA81_RS00250, EA81_RS10350, EA81_RS12020, EA81_RS10345, EA81_RS10335, EA81_RS00245, EA81_RS10365, EA81_RS10375, EA81_RS10355, EA81_RS00385, EA81_RS10360, EA81_RS10370, EA81_RS11410, EA81_RS12465, EA81_RS10325, EA81_RS10330

Subsystem: Fatty acid biosynthesis